ME_matrix_GlcAer_WT (opencobra/cobratoolbox): Reactions with no subsystem (part 376 of 494)
Organism: an organism or community that the file does not name
61636 reactions.

- b1800_mRNA_2_degr + 1085 H2O -> Orn_dim_inact + 238 AMP C10H12N5O7P + ATP C10H12N5O13P3 + 280 CMP C9H12N3O8P + degradosome_inact + 303 GMP C10H12N5O8P + 1085 H+ + 264 UMP C9H11N2O9P. b1800_mRNA_degr2, no gene assigned.
- Orn_dim + 361 ATP C10H12N5O13P3 + b1801_mRNA_2 + degradosome + 361 H2O + 0.233304 b1801_min_slack + 542.793 b1801_max_slack <-> 361 ADP C10H12N5O10P2 + b1801_mRNA_2_degr + 361 H+ + 361 Phosphate. b1801_mRNA_degr1, no gene assigned.
- b1801_mRNA_2_degr + 1445 H2O -> Orn_dim_inact + 301 AMP C10H12N5O7P + 385 CMP C9H12N3O8P + degradosome_inact + 356 GMP C10H12N5O8P + 1445 H+ + 403 UMP C9H11N2O9P + UTP C9H11N2O15P3. b1801_mRNA_degr2, no gene assigned.
- Orn_dim + 281 ATP C10H12N5O13P3 + b1802_mRNA_2 + degradosome + 281 H2O + 0.299814 b1802_min_slack + 489.837 b1802_max_slack <-> 281 ADP C10H12N5O10P2 + b1802_mRNA_2_degr + 281 H+ + 281 Phosphate. b1802_mRNA_degr1, no gene assigned.
- b1802_mRNA_2_degr + 1124 H2O -> Orn_dim_inact + 283 AMP C10H12N5O7P + 285 CMP C9H12N3O8P + degradosome_inact + 297 GMP C10H12N5O8P + 1124 H+ + 260 UMP C9H11N2O9P. b1802_mRNA_degr2, no gene assigned.
- Orn_dim + 282 ATP C10H12N5O13P3 + b1804_mRNA_2 + degradosome + 282 H2O + 0.299017 b1804_min_slack + 377.307 b1804_max_slack <-> 282 ADP C10H12N5O10P2 + b1804_mRNA_2_degr + 282 H+ + 282 Phosphate. b1804_mRNA_degr1, no gene assigned.
- b1804_mRNA_2_degr + 1127 H2O -> Orn_dim_inact + 258 AMP C10H12N5O7P + 289 CMP C9H12N3O8P + degradosome_inact + 321 GMP C10H12N5O8P + 1127 H+ + 259 UMP C9H11N2O9P + UTP C9H11N2O15P3. b1804_mRNA_degr2, no gene assigned.
- Orn_dim + 421 ATP C10H12N5O13P3 + b1805_mRNA_2 + degradosome + 421 H2O + 0.200113 b1805_min_slack + 364.068 b1805_max_slack <-> 421 ADP C10H12N5O10P2 + b1805_mRNA_2_degr + 421 H+ + 421 Phosphate. b1805_mRNA_degr1, no gene assigned.
- b1805_mRNA_2_degr + 1685 H2O -> Orn_dim_inact + 407 AMP C10H12N5O7P + 392 CMP C9H12N3O8P + degradosome_inact + 471 GMP C10H12N5O8P + 1685 H+ + 415 UMP C9H11N2O9P + UTP C9H11N2O15P3. b1805_mRNA_degr2, no gene assigned.
- Orn_dim + 340 ATP C10H12N5O13P3 + b1812_mRNA_2 + degradosome + 340 H2O + 0.247682 b1812_min_slack + 900.242 b1812_max_slack <-> 340 ADP C10H12N5O10P2 + b1812_mRNA_2_degr + 340 H+ + 340 Phosphate. b1812_mRNA_degr1, no gene assigned.
- b1812_mRNA_2_degr + 1361 H2O -> Orn_dim_inact + 333 AMP C10H12N5O7P + ATP C10H12N5O13P3 + 348 CMP C9H12N3O8P + degradosome_inact + 346 GMP C10H12N5O8P + 1361 H+ + 334 UMP C9H11N2O9P. b1812_mRNA_degr2, no gene assigned.
- Orn_dim + 144 ATP C10H12N5O13P3 + b1813_mRNA_2 + degradosome + 144 H2O + 0.582053 b1813_min_slack + 324.352 b1813_max_slack <-> 144 ADP C10H12N5O10P2 + b1813_mRNA_2_degr + 144 H+ + 144 Phosphate. b1813_mRNA_degr1, no gene assigned.
- b1813_mRNA_2_degr + 578 H2O -> Orn_dim_inact + 118 AMP C10H12N5O7P + 160 CMP C9H12N3O8P + degradosome_inact + 158 GMP C10H12N5O8P + 578 H+ + 143 UMP C9H11N2O9P. b1813_mRNA_degr2, no gene assigned.
- Orn_dim + 341 ATP C10H12N5O13P3 + b1814_mRNA_2 + degradosome + 341 H2O + 0.247138 b1814_min_slack + 284.635 b1814_max_slack <-> 341 ADP C10H12N5O10P2 + b1814_mRNA_2_degr + 341 H+ + 341 Phosphate. b1814_mRNA_degr1, no gene assigned.
- b1814_mRNA_2_degr + 1364 H2O -> Orn_dim_inact + 309 AMP C10H12N5O7P + 343 CMP C9H12N3O8P + degradosome_inact + 393 GMP C10H12N5O8P + GTP C10H12N5O14P3 + 1364 H+ + 319 UMP C9H11N2O9P. b1814_mRNA_degr2, no gene assigned.
- Orn_dim + 243 ATP C10H12N5O13P3 + b1817_mRNA_2 + degradosome + 243 H2O + 0.346959 b1817_min_slack + 1396.7 b1817_max_slack <-> 243 ADP C10H12N5O10P2 + b1817_mRNA_2_degr + 243 H+ + 243 Phosphate. b1817_mRNA_degr1, no gene assigned.
- b1817_mRNA_2_degr + 971 H2O -> Orn_dim_inact + 271 AMP C10H12N5O7P + 230 CMP C9H12N3O8P + degradosome_inact + 258 GMP C10H12N5O8P + GTP C10H12N5O14P3 + 971 H+ + 212 UMP C9H11N2O9P. b1817_mRNA_degr2, no gene assigned.
- Orn_dim + 200 ATP C10H12N5O13P3 + b1818_mRNA_2 + degradosome + 200 H2O + 0.420936 b1818_min_slack + 1443.03 b1818_max_slack <-> 200 ADP C10H12N5O10P2 + b1818_mRNA_2_degr + 200 H+ + 200 Phosphate. b1818_mRNA_degr1, no gene assigned.
- b1818_mRNA_2_degr + 800 H2O -> Orn_dim_inact + 162 AMP C10H12N5O7P + 201 CMP C9H12N3O8P + degradosome_inact + 212 GMP C10H12N5O8P + 800 H+ + 226 UMP C9H11N2O9P. b1818_mRNA_degr2, no gene assigned.
- Orn_dim + 215 ATP C10H12N5O13P3 + b1819_mRNA_2 + degradosome + 215 H2O + 0.391636 b1819_min_slack + 1277.55 b1819_max_slack <-> 215 ADP C10H12N5O10P2 + b1819_mRNA_2_degr + 215 H+ + 215 Phosphate. b1819_mRNA_degr1, no gene assigned.
- b1819_mRNA_2_degr + 860 H2O -> Orn_dim_inact + 183 AMP C10H12N5O7P + 222 CMP C9H12N3O8P + degradosome_inact + 232 GMP C10H12N5O8P + 860 H+ + 224 UMP C9H11N2O9P. b1819_mRNA_degr2, no gene assigned.
- Orn_dim + 202 ATP C10H12N5O13P3 + b1822_mRNA_2 + degradosome + 202 H2O + 0.416265 b1822_min_slack + 893.622 b1822_max_slack <-> 202 ADP C10H12N5O10P2 + b1822_mRNA_2_degr + 202 H+ + 202 Phosphate. b1822_mRNA_degr1, no gene assigned.
- b1822_mRNA_2_degr + 809 H2O -> Orn_dim_inact + 193 AMP C10H12N5O7P + ATP C10H12N5O13P3 + 197 CMP C9H12N3O8P + degradosome_inact + 219 GMP C10H12N5O8P + 809 H+ + 200 UMP C9H11N2O9P. b1822_mRNA_degr2, no gene assigned.
- Orn_dim + 294 ATP C10H12N5O13P3 + b1849_mRNA_2 + degradosome + 294 H2O + 0.286094 b1849_min_slack + 688.42 b1849_max_slack <-> 294 ADP C10H12N5O10P2 + b1849_mRNA_2_degr + 294 H+ + 294 Phosphate. b1849_mRNA_degr1, no gene assigned.
- b1849_mRNA_2_degr + 1178 H2O -> Orn_dim_inact + 249 AMP C10H12N5O7P + ATP C10H12N5O13P3 + 287 CMP C9H12N3O8P + degradosome_inact + 347 GMP C10H12N5O8P + 1178 H+ + 295 UMP C9H11N2O9P. b1849_mRNA_degr2, no gene assigned.
- Orn_dim + 160 ATP C10H12N5O13P3 + b1850_mRNA_2 + degradosome + 160 H2O + 0.525024 b1850_min_slack + 569.27 b1850_max_slack <-> 160 ADP C10H12N5O10P2 + b1850_mRNA_2_degr + 160 H+ + 160 Phosphate. b1850_mRNA_degr1, no gene assigned.
- b1850_mRNA_2_degr + 641 H2O -> Orn_dim_inact + 138 AMP C10H12N5O7P + ATP C10H12N5O13P3 + 159 CMP C9H12N3O8P + degradosome_inact + 202 GMP C10H12N5O8P + 641 H+ + 142 UMP C9H11N2O9P. b1850_mRNA_degr2, no gene assigned.
- Orn_dim + 453 ATP C10H12N5O13P3 + b1851_mRNA_2 + degradosome + 453 H2O + 0.186206 b1851_min_slack + 483.218 b1851_max_slack <-> 453 ADP C10H12N5O10P2 + b1851_mRNA_2_degr + 453 H+ + 453 Phosphate. b1851_mRNA_degr1, no gene assigned.
- b1851_mRNA_2_degr + 1811 H2O -> Orn_dim_inact + 404 AMP C10H12N5O7P + ATP C10H12N5O13P3 + 449 CMP C9H12N3O8P + degradosome_inact + 523 GMP C10H12N5O8P + 1811 H+ + 435 UMP C9H11N2O9P. b1851_mRNA_degr2, no gene assigned.
- Orn_dim + 369 ATP C10H12N5O13P3 + b1852_mRNA_2 + degradosome + 369 H2O + 0.228565 b1852_min_slack + 344.21 b1852_max_slack <-> 369 ADP C10H12N5O10P2 + b1852_mRNA_2_degr + 369 H+ + 369 Phosphate. b1852_mRNA_degr1, no gene assigned.
- b1852_mRNA_2_degr + 1475 H2O -> Orn_dim_inact + 380 AMP C10H12N5O7P + ATP C10H12N5O13P3 + 358 CMP C9H12N3O8P + degradosome_inact + 405 GMP C10H12N5O8P + 1475 H+ + 332 UMP C9H11N2O9P. b1852_mRNA_degr2, no gene assigned.
- Orn_dim + 360 ATP C10H12N5O13P3 + b1854_mRNA_2 + degradosome + 360 H2O + 0.233789 b1854_min_slack + 450.121 b1854_max_slack <-> 360 ADP C10H12N5O10P2 + b1854_mRNA_2_degr + 360 H+ + 360 Phosphate. b1854_mRNA_degr1, no gene assigned.
- b1854_mRNA_2_degr + 1442 H2O -> Orn_dim_inact + 354 AMP C10H12N5O7P + ATP C10H12N5O13P3 + 360 CMP C9H12N3O8P + degradosome_inact + 402 GMP C10H12N5O8P + 1442 H+ + 326 UMP C9H11N2O9P. b1854_mRNA_degr2, no gene assigned.
- Orn_dim + 243 ATP C10H12N5O13P3 + b1855_mRNA_2 + degradosome + 243 H2O + 0.346959 b1855_min_slack + 238.299 b1855_max_slack <-> 243 ADP C10H12N5O10P2 + b1855_mRNA_2_degr + 243 H+ + 243 Phosphate. b1855_mRNA_degr1, no gene assigned.
- b1855_mRNA_2_degr + 971 H2O -> Orn_dim_inact + 239 AMP C10H12N5O7P + ATP C10H12N5O13P3 + 224 CMP C9H12N3O8P + degradosome_inact + 277 GMP C10H12N5O8P + 971 H+ + 231 UMP C9H11N2O9P. b1855_mRNA_degr2, no gene assigned.
- Orn_dim + 233 ATP C10H12N5O13P3 + b1857_mRNA_2 + degradosome + 233 H2O + 0.361446 b1857_min_slack + 344.21 b1857_max_slack <-> 233 ADP C10H12N5O10P2 + b1857_mRNA_2_degr + 233 H+ + 233 Phosphate. b1857_mRNA_degr1, no gene assigned.
- b1857_mRNA_2_degr + 932 H2O -> Orn_dim_inact + 257 AMP C10H12N5O7P + ATP C10H12N5O13P3 + 218 CMP C9H12N3O8P + degradosome_inact + 240 GMP C10H12N5O8P + 932 H+ + 217 UMP C9H11N2O9P. b1857_mRNA_degr2, no gene assigned.
- Orn_dim + 189 ATP C10H12N5O13P3 + b1858_mRNA_2 + degradosome + 189 H2O + 0.445959 b1858_min_slack + 337.591 b1858_max_slack <-> 189 ADP C10H12N5O10P2 + b1858_mRNA_2_degr + 189 H+ + 189 Phosphate. b1858_mRNA_degr1, no gene assigned.
- b1858_mRNA_2_degr + 755 H2O -> Orn_dim_inact + 179 AMP C10H12N5O7P + ATP C10H12N5O13P3 + 179 CMP C9H12N3O8P + degradosome_inact + 193 GMP C10H12N5O8P + 755 H+ + 204 UMP C9H11N2O9P. b1858_mRNA_degr2, no gene assigned.
- Orn_dim + 195 ATP C10H12N5O13P3 + b1859_mRNA_2 + degradosome + 195 H2O + 0.428959 b1859_min_slack + 430.263 b1859_max_slack <-> 195 ADP C10H12N5O10P2 + b1859_mRNA_2_degr + 195 H+ + 195 Phosphate. b1859_mRNA_degr1, no gene assigned.
- b1859_mRNA_2_degr + 781 H2O -> Orn_dim_inact + 123 AMP C10H12N5O7P + 160 CMP C9H12N3O8P + degradosome_inact + 247 GMP C10H12N5O8P + 781 H+ + 252 UMP C9H11N2O9P. b1859_mRNA_degr2, no gene assigned.
- Orn_dim + 130 ATP C10H12N5O13P3 + b1863_mRNA_2 + degradosome + 130 H2O + 0.645489 b1863_min_slack + 278.016 b1863_max_slack <-> 130 ADP C10H12N5O10P2 + b1863_mRNA_2_degr + 130 H+ + 130 Phosphate. b1863_mRNA_degr1, no gene assigned.
- b1863_mRNA_2_degr + 521 H2O -> Orn_dim_inact + 119 AMP C10H12N5O7P + 136 CMP C9H12N3O8P + degradosome_inact + 156 GMP C10H12N5O8P + 521 H+ + 111 UMP C9H11N2O9P. b1863_mRNA_degr2, no gene assigned.
- Orn_dim + 185 ATP C10H12N5O13P3 + b1864_mRNA_2 + degradosome + 185 H2O + 0.454974 b1864_min_slack + 231.68 b1864_max_slack <-> 185 ADP C10H12N5O10P2 + b1864_mRNA_2_degr + 185 H+ + 185 Phosphate. b1864_mRNA_degr1, no gene assigned.
- b1864_mRNA_2_degr + 740 H2O -> Orn_dim_inact + 199 AMP C10H12N5O7P + 172 CMP C9H12N3O8P + degradosome_inact + 215 GMP C10H12N5O8P + 740 H+ + 155 UMP C9H11N2O9P. b1864_mRNA_degr2, no gene assigned.
- Orn_dim + 113 ATP C10H12N5O13P3 + b1865_mRNA_2 + degradosome + 113 H2O + 0.743592 b1865_min_slack + 324.352 b1865_max_slack <-> 113 ADP C10H12N5O10P2 + b1865_mRNA_2_degr + 113 H+ + 113 Phosphate. b1865_mRNA_degr1, no gene assigned.
- b1865_mRNA_2_degr + 452 H2O -> Orn_dim_inact + 105 AMP C10H12N5O7P + 107 CMP C9H12N3O8P + degradosome_inact + 130 GMP C10H12N5O8P + GTP C10H12N5O14P3 + 452 H+ + 110 UMP C9H11N2O9P. b1865_mRNA_degr2, no gene assigned.
- Orn_dim + 443 ATP C10H12N5O13P3 + b1866_mRNA_2 + degradosome + 443 H2O + 0.190299 b1866_min_slack + 344.21 b1866_max_slack <-> 443 ADP C10H12N5O10P2 + b1866_mRNA_2_degr + 443 H+ + 443 Phosphate. b1866_mRNA_degr1, no gene assigned.
- b1866_mRNA_2_degr + 1772 H2O -> Orn_dim_inact + 416 AMP C10H12N5O7P + ATP C10H12N5O13P3 + 451 CMP C9H12N3O8P + degradosome_inact + 502 GMP C10H12N5O8P + 1772 H+ + 403 UMP C9H11N2O9P. b1866_mRNA_degr2, no gene assigned.
- Orn_dim + 99 ATP C10H12N5O13P3 + b1869_mRNA_2 + degradosome + 99 H2O + 0.850354 b1869_min_slack + 403.785 b1869_max_slack <-> 99 ADP C10H12N5O10P2 + b1869_mRNA_2_degr + 99 H+ + 99 Phosphate. b1869_mRNA_degr1, no gene assigned.
- b1869_mRNA_2_degr + 395 H2O -> Orn_dim_inact + 66 AMP C10H12N5O7P + ATP C10H12N5O13P3 + 86 CMP C9H12N3O8P + degradosome_inact + 115 GMP C10H12N5O8P + 395 H+ + 128 UMP C9H11N2O9P. b1869_mRNA_degr2, no gene assigned.
- Orn_dim + 186 ATP C10H12N5O13P3 + b1870_mRNA_2 + degradosome + 186 H2O + 0.453142 b1870_min_slack + 251.538 b1870_max_slack <-> 186 ADP C10H12N5O10P2 + b1870_mRNA_2_degr + 186 H+ + 186 Phosphate. b1870_mRNA_degr1, no gene assigned.
- b1870_mRNA_2_degr + 743 H2O -> Orn_dim_inact + 177 AMP C10H12N5O7P + 188 CMP C9H12N3O8P + degradosome_inact + 189 GMP C10H12N5O8P + 743 H+ + 190 UMP C9H11N2O9P. b1870_mRNA_degr2, no gene assigned.
- Orn_dim + 242 ATP C10H12N5O13P3 + b1871_mRNA_2 + degradosome + 242 H2O + 0.346959 b1871_min_slack + 450.121 b1871_max_slack <-> 242 ADP C10H12N5O10P2 + b1871_mRNA_2_degr + 242 H+ + 242 Phosphate. b1871_mRNA_degr1, no gene assigned.
- b1871_mRNA_2_degr + 967 H2O -> Orn_dim_inact + 225 AMP C10H12N5O7P + 235 CMP C9H12N3O8P + degradosome_inact + 270 GMP C10H12N5O8P + 967 H+ + 238 UMP C9H11N2O9P. b1871_mRNA_degr2, no gene assigned.
- Orn_dim + 607 ATP C10H12N5O13P3 + b1872_mRNA_2 + degradosome + 607 H2O + 0.138869 b1872_min_slack + 436.882 b1872_max_slack <-> 607 ADP C10H12N5O10P2 + b1872_mRNA_2_degr + 607 H+ + 607 Phosphate. b1872_mRNA_degr1, no gene assigned.
- b1872_mRNA_2_degr + 2429 H2O -> Orn_dim_inact + 655 AMP C10H12N5O7P + 564 CMP C9H12N3O8P + degradosome_inact + 683 GMP C10H12N5O8P + 2429 H+ + 528 UMP C9H11N2O9P. b1872_mRNA_degr2, no gene assigned.
- Orn_dim + 275 ATP C10H12N5O13P3 + b1873_mRNA_2 + degradosome + 275 H2O + 0.306344 b1873_min_slack + 324.352 b1873_max_slack <-> 275 ADP C10H12N5O10P2 + b1873_mRNA_2_degr + 275 H+ + 275 Phosphate. b1873_mRNA_degr1, no gene assigned.
- b1873_mRNA_2_degr + 1100 H2O -> Orn_dim_inact + 319 AMP C10H12N5O7P + ATP C10H12N5O13P3 + 246 CMP C9H12N3O8P + degradosome_inact + 276 GMP C10H12N5O8P + 1100 H+ + 259 UMP C9H11N2O9P. b1873_mRNA_degr2, no gene assigned.
- Orn_dim + 433 ATP C10H12N5O13P3 + b1876_mRNA_2 + degradosome + 433 H2O + 0.194577 b1876_min_slack + 218.441 b1876_max_slack <-> 433 ADP C10H12N5O10P2 + b1876_mRNA_2_degr + 433 H+ + 433 Phosphate. b1876_mRNA_degr1, no gene assigned.
- b1876_mRNA_2_degr + 1733 H2O -> Orn_dim_inact + 445 AMP C10H12N5O7P + 436 CMP C9H12N3O8P + degradosome_inact + 487 GMP C10H12N5O8P + GTP C10H12N5O14P3 + 1733 H+ + 365 UMP C9H11N2O9P. b1876_mRNA_degr2, no gene assigned.
- Orn_dim + 356 ATP C10H12N5O13P3 + b1896_mRNA_2 + degradosome + 356 H2O + 0.23674 b1896_min_slack + 258.158 b1896_max_slack <-> 356 ADP C10H12N5O10P2 + b1896_mRNA_2_degr + 356 H+ + 356 Phosphate. b1896_mRNA_degr1, no gene assigned.
- b1896_mRNA_2_degr + 1424 H2O -> Orn_dim_inact + 370 AMP C10H12N5O7P + ATP C10H12N5O13P3 + 342 CMP C9H12N3O8P + degradosome_inact + 359 GMP C10H12N5O8P + 1424 H+ + 353 UMP C9H11N2O9P. b1896_mRNA_degr2, no gene assigned.
- Orn_dim + 200 ATP C10H12N5O13P3 + b1897_mRNA_2 + degradosome + 200 H2O + 0.420936 b1897_min_slack + 304.494 b1897_max_slack <-> 200 ADP C10H12N5O10P2 + b1897_mRNA_2_degr + 200 H+ + 200 Phosphate. b1897_mRNA_degr1, no gene assigned.
- b1897_mRNA_2_degr + 800 H2O -> Orn_dim_inact + 211 AMP C10H12N5O7P + 182 CMP C9H12N3O8P + degradosome_inact + 222 GMP C10H12N5O8P + GTP C10H12N5O14P3 + 800 H+ + 185 UMP C9H11N2O9P. b1897_mRNA_degr2, no gene assigned.
- Orn_dim + 378 ATP C10H12N5O13P3 + b1900_mRNA_2 + degradosome + 378 H2O + 0.222685 b1900_min_slack + 741.376 b1900_max_slack <-> 378 ADP C10H12N5O10P2 + b1900_mRNA_2_degr + 378 H+ + 378 Phosphate. b1900_mRNA_degr1, no gene assigned.
- b1900_mRNA_2_degr + 1514 H2O -> Orn_dim_inact + 369 AMP C10H12N5O7P + 369 CMP C9H12N3O8P + degradosome_inact + 423 GMP C10H12N5O8P + 1514 H+ + 354 UMP C9H11N2O9P. b1900_mRNA_degr2, no gene assigned.
- Orn_dim + 247 ATP C10H12N5O13P3 + b1901_mRNA_2 + degradosome + 247 H2O + 0.340657 b1901_min_slack + 450.121 b1901_max_slack <-> 247 ADP C10H12N5O10P2 + b1901_mRNA_2_degr + 247 H+ + 247 Phosphate. b1901_mRNA_degr1, no gene assigned.
- b1901_mRNA_2_degr + 989 H2O -> Orn_dim_inact + 270 AMP C10H12N5O7P + ATP C10H12N5O13P3 + 231 CMP C9H12N3O8P + degradosome_inact + 282 GMP C10H12N5O8P + 989 H+ + 206 UMP C9H11N2O9P. b1901_mRNA_degr2, no gene assigned.
- Orn_dim + 303 ATP C10H12N5O13P3 + b1907_mRNA_2 + degradosome + 303 H2O + 0.278311 b1907_min_slack + 364.068 b1907_max_slack <-> 303 ADP C10H12N5O10P2 + b1907_mRNA_2_degr + 303 H+ + 303 Phosphate. b1907_mRNA_degr1, no gene assigned.
- b1907_mRNA_2_degr + 1211 H2O -> Orn_dim_inact + 216 AMP C10H12N5O7P + 260 CMP C9H12N3O8P + degradosome_inact + 360 GMP C10H12N5O8P + GTP C10H12N5O14P3 + 1211 H+ + 375 UMP C9H11N2O9P. b1907_mRNA_degr2, no gene assigned.
- Orn_dim + 137 ATP C10H12N5O13P3 + b1912_mRNA_2 + degradosome + 137 H2O + 0.613801 b1912_min_slack + 344.21 b1912_max_slack <-> 137 ADP C10H12N5O10P2 + b1912_mRNA_2_degr + 137 H+ + 137 Phosphate. b1912_mRNA_degr1, no gene assigned.
- b1912_mRNA_2_degr + 548 H2O -> Orn_dim_inact + 93 AMP C10H12N5O7P + ATP C10H12N5O13P3 + 131 CMP C9H12N3O8P + degradosome_inact + 157 GMP C10H12N5O8P + 548 H+ + 167 UMP C9H11N2O9P. b1912_mRNA_degr2, no gene assigned.
- Orn_dim + 187 ATP C10H12N5O13P3 + b1917_mRNA_2 + degradosome + 187 H2O + 0.447733 b1917_min_slack + 324.352 b1917_max_slack <-> 187 ADP C10H12N5O10P2 + b1917_mRNA_2_degr + 187 H+ + 187 Phosphate. b1917_mRNA_degr1, no gene assigned.
- b1917_mRNA_2_degr + 748 H2O -> Orn_dim_inact + 177 AMP C10H12N5O7P + 182 CMP C9H12N3O8P + degradosome_inact + 226 GMP C10H12N5O8P + 748 H+ + 164 UMP C9H11N2O9P. b1917_mRNA_degr2, no gene assigned.
- Orn_dim + 167 ATP C10H12N5O13P3 + b1918_mRNA_2 + degradosome + 167 H2O + 0.503867 b1918_min_slack + 344.21 b1918_max_slack <-> 167 ADP C10H12N5O10P2 + b1918_mRNA_2_degr + 167 H+ + 167 Phosphate. b1918_mRNA_degr1, no gene assigned.
- b1918_mRNA_2_degr + 668 H2O -> Orn_dim_inact + 131 AMP C10H12N5O7P + 170 CMP C9H12N3O8P + degradosome_inact + 183 GMP C10H12N5O8P + 668 H+ + 185 UMP C9H11N2O9P. b1918_mRNA_degr2, no gene assigned.
- Orn_dim + 246 ATP C10H12N5O13P3 + b1919_mRNA_2 + degradosome + 246 H2O + 0.341691 b1919_min_slack + 370.688 b1919_max_slack <-> 246 ADP C10H12N5O10P2 + b1919_mRNA_2_degr + 246 H+ + 246 Phosphate. b1919_mRNA_degr1, no gene assigned.
- b1919_mRNA_2_degr + 986 H2O -> Orn_dim_inact + 222 AMP C10H12N5O7P + ATP C10H12N5O13P3 + 249 CMP C9H12N3O8P + degradosome_inact + 284 GMP C10H12N5O8P + 986 H+ + 231 UMP C9H11N2O9P. b1919_mRNA_degr2, no gene assigned.
- Orn_dim + 200 ATP C10H12N5O13P3 + b1920_mRNA_2 + degradosome + 200 H2O + 0.420936 b1920_min_slack + 364.068 b1920_max_slack <-> 200 ADP C10H12N5O10P2 + b1920_mRNA_2_degr + 200 H+ + 200 Phosphate. b1920_mRNA_degr1, no gene assigned.
- b1920_mRNA_2_degr + 800 H2O -> Orn_dim_inact + 220 AMP C10H12N5O7P + 162 CMP C9H12N3O8P + degradosome_inact + 237 GMP C10H12N5O8P + 800 H+ + 182 UMP C9H11N2O9P. b1920_mRNA_degr2, no gene assigned.
- Orn_dim + 138 ATP C10H12N5O13P3 + b1921_mRNA_2 + degradosome + 138 H2O + 0.610471 b1921_min_slack + 403.785 b1921_max_slack <-> 138 ADP C10H12N5O10P2 + b1921_mRNA_2_degr + 138 H+ + 138 Phosphate. b1921_mRNA_degr1, no gene assigned.
- b1921_mRNA_2_degr + 551 H2O -> Orn_dim_inact + 153 AMP C10H12N5O7P + 138 CMP C9H12N3O8P + degradosome_inact + 119 GMP C10H12N5O8P + 551 H+ + 142 UMP C9H11N2O9P. b1921_mRNA_degr2, no gene assigned.
- Orn_dim + 180 ATP C10H12N5O13P3 + b1922_mRNA_2 + degradosome + 180 H2O + 0.468226 b1922_min_slack + 443.501 b1922_max_slack <-> 180 ADP C10H12N5O10P2 + b1922_mRNA_2_degr + 180 H+ + 180 Phosphate. b1922_mRNA_degr1, no gene assigned.
- b1922_mRNA_2_degr + 719 H2O -> Orn_dim_inact + 185 AMP C10H12N5O7P + 179 CMP C9H12N3O8P + degradosome_inact + 210 GMP C10H12N5O8P + GTP C10H12N5O14P3 + 719 H+ + 145 UMP C9H11N2O9P. b1922_mRNA_degr2, no gene assigned.
- Orn_dim + 372 ATP C10H12N5O13P3 + b1927_mRNA_2 + degradosome + 372 H2O + 0.226723 b1927_min_slack + 589.129 b1927_max_slack <-> 372 ADP C10H12N5O10P2 + b1927_mRNA_2_degr + 372 H+ + 372 Phosphate. b1927_mRNA_degr1, no gene assigned.
- b1927_mRNA_2_degr + 1487 H2O -> Orn_dim_inact + 378 AMP C10H12N5O7P + ATP C10H12N5O13P3 + 332 CMP C9H12N3O8P + degradosome_inact + 409 GMP C10H12N5O8P + 1487 H+ + 368 UMP C9H11N2O9P. b1927_mRNA_degr2, no gene assigned.
- Orn_dim + 329 ATP C10H12N5O13P3 + b1981_mRNA_2 + degradosome + 329 H2O + 0.256139 b1981_min_slack + 344.21 b1981_max_slack <-> 329 ADP C10H12N5O10P2 + b1981_mRNA_2_degr + 329 H+ + 329 Phosphate. b1981_mRNA_degr1, no gene assigned.
- b1981_mRNA_2_degr + 1316 H2O -> Orn_dim_inact + 258 AMP C10H12N5O7P + ATP C10H12N5O13P3 + 309 CMP C9H12N3O8P + degradosome_inact + 355 GMP C10H12N5O8P + 1316 H+ + 394 UMP C9H11N2O9P. b1981_mRNA_degr2, no gene assigned.
- Orn_dim + 363 ATP C10H12N5O13P3 + b1982_mRNA_2 + degradosome + 363 H2O + 0.231862 b1982_min_slack + 344.21 b1982_max_slack <-> 363 ADP C10H12N5O10P2 + b1982_mRNA_2_degr + 363 H+ + 363 Phosphate. b1982_mRNA_degr1, no gene assigned.
- b1982_mRNA_2_degr + 1454 H2O -> Orn_dim_inact + 350 AMP C10H12N5O7P + ATP C10H12N5O13P3 + 386 CMP C9H12N3O8P + degradosome_inact + 345 GMP C10H12N5O8P + 1454 H+ + 373 UMP C9H11N2O9P. b1982_mRNA_degr2, no gene assigned.
- Orn_dim + 270 ATP C10H12N5O13P3 + b1991_mRNA_2 + degradosome + 270 H2O + 0.312295 b1991_min_slack + 284.635 b1991_max_slack <-> 270 ADP C10H12N5O10P2 + b1991_mRNA_2_degr + 270 H+ + 270 Phosphate. b1991_mRNA_degr1, no gene assigned.
- b1991_mRNA_2_degr + 1079 H2O -> Orn_dim_inact + 257 AMP C10H12N5O7P + 241 CMP C9H12N3O8P + degradosome_inact + 313 GMP C10H12N5O8P + 1079 H+ + 269 UMP C9H11N2O9P. b1991_mRNA_degr2, no gene assigned.
- Orn_dim + 185 ATP C10H12N5O13P3 + b1992_mRNA_2 + degradosome + 185 H2O + 0.453142 b1992_min_slack + 397.165 b1992_max_slack <-> 185 ADP C10H12N5O10P2 + b1992_mRNA_2_degr + 185 H+ + 185 Phosphate. b1992_mRNA_degr1, no gene assigned.
- b1992_mRNA_2_degr + 739 H2O -> Orn_dim_inact + 127 AMP C10H12N5O7P + 168 CMP C9H12N3O8P + degradosome_inact + 229 GMP C10H12N5O8P + 739 H+ + 216 UMP C9H11N2O9P. b1992_mRNA_degr2, no gene assigned.
- Orn_dim + 136 ATP C10H12N5O13P3 + b1993_mRNA_2 + degradosome + 136 H2O + 0.617168 b1993_min_slack + 503.076 b1993_max_slack <-> 136 ADP C10H12N5O10P2 + b1993_mRNA_2_degr + 136 H+ + 136 Phosphate. b1993_mRNA_degr1, no gene assigned.
- b1993_mRNA_2_degr + 545 H2O -> Orn_dim_inact + 133 AMP C10H12N5O7P + ATP C10H12N5O13P3 + 106 CMP C9H12N3O8P + degradosome_inact + 170 GMP C10H12N5O8P + 545 H+ + 136 UMP C9H11N2O9P. b1993_mRNA_degr2, no gene assigned.
- Orn_dim + 291 ATP C10H12N5O13P3 + b2010_mRNA_2 + degradosome + 291 H2O + 0.289033 b2010_min_slack + 450.121 b2010_max_slack <-> 291 ADP C10H12N5O10P2 + b2010_mRNA_2_degr + 291 H+ + 291 Phosphate. b2010_mRNA_degr1, no gene assigned.
- b2010_mRNA_2_degr + 1166 H2O -> Orn_dim_inact + 289 AMP C10H12N5O7P + 256 CMP C9H12N3O8P + degradosome_inact + 319 GMP C10H12N5O8P + 1166 H+ + 302 UMP C9H11N2O9P + UTP C9H11N2O15P3. b2010_mRNA_degr2, no gene assigned.
- Orn_dim + 12 ATP C10H12N5O13P3 + b2018_mRNA_2 + degradosome + 12 H2O + 6.49213 b2018_min_slack + 383.927 b2018_max_slack <-> 12 ADP C10H12N5O10P2 + b2018_mRNA_2_degr + 12 H+ + 12 Phosphate. b2018_mRNA_degr1, no gene assigned.
- b2018_mRNA_2_degr + 50 H2O -> Orn_dim_inact + 16 AMP C10H12N5O7P + ATP C10H12N5O13P3 + 17 CMP C9H12N3O8P + degradosome_inact + 5 GMP C10H12N5O8P + 50 H+ + 12 UMP C9H11N2O9P. b2018_mRNA_degr2, no gene assigned.
- Orn_dim + 225 ATP C10H12N5O13P3 + b2019_mRNA_2 + degradosome + 225 H2O + 0.374684 b2019_min_slack + 456.74 b2019_max_slack <-> 225 ADP C10H12N5O10P2 + b2019_mRNA_2_degr + 225 H+ + 225 Phosphate. b2019_mRNA_degr1, no gene assigned.
- b2019_mRNA_2_degr + 899 H2O -> Orn_dim_inact + 213 AMP C10H12N5O7P + 243 CMP C9H12N3O8P + degradosome_inact + 244 GMP C10H12N5O8P + 899 H+ + 200 UMP C9H11N2O9P. b2019_mRNA_degr2, no gene assigned.
- Orn_dim + 326 ATP C10H12N5O13P3 + b2020_mRNA_2 + degradosome + 326 H2O + 0.258492 b2020_min_slack + 403.785 b2020_max_slack <-> 326 ADP C10H12N5O10P2 + b2020_mRNA_2_degr + 326 H+ + 326 Phosphate. b2020_mRNA_degr1, no gene assigned.
- b2020_mRNA_2_degr + 1304 H2O -> Orn_dim_inact + 286 AMP C10H12N5O7P + 378 CMP C9H12N3O8P + degradosome_inact + 380 GMP C10H12N5O8P + 1304 H+ + 261 UMP C9H11N2O9P. b2020_mRNA_degr2, no gene assigned.
- Orn_dim + 266 ATP C10H12N5O13P3 + b2021_mRNA_2 + degradosome + 266 H2O + 0.314917 b2021_min_slack + 344.21 b2021_max_slack <-> 266 ADP C10H12N5O10P2 + b2021_mRNA_2_degr + 266 H+ + 266 Phosphate. b2021_mRNA_degr1, no gene assigned.
- b2021_mRNA_2_degr + 1066 H2O -> Orn_dim_inact + 247 AMP C10H12N5O7P + 296 CMP C9H12N3O8P + degradosome_inact + 296 GMP C10H12N5O8P + 1066 H+ + 228 UMP C9H11N2O9P. b2021_mRNA_degr2, no gene assigned.
- Orn_dim + 266 ATP C10H12N5O13P3 + b2022_mRNA_2 + degradosome + 266 H2O + 0.3158 b2022_min_slack + 589.129 b2022_max_slack <-> 266 ADP C10H12N5O10P2 + b2022_mRNA_2_degr + 266 H+ + 266 Phosphate. b2022_mRNA_degr1, no gene assigned.
- b2022_mRNA_2_degr + 1066 H2O -> Orn_dim_inact + 262 AMP C10H12N5O7P + 282 CMP C9H12N3O8P + degradosome_inact + 288 GMP C10H12N5O8P + 1066 H+ + 235 UMP C9H11N2O9P. b2022_mRNA_degr2, no gene assigned.
- Orn_dim + 147 ATP C10H12N5O13P3 + b2023_mRNA_2 + degradosome + 147 H2O + 0.570254 b2023_min_slack + 377.307 b2023_max_slack <-> 147 ADP C10H12N5O10P2 + b2023_mRNA_2_degr + 147 H+ + 147 Phosphate. b2023_mRNA_degr1, no gene assigned.
- b2023_mRNA_2_degr + 589 H2O -> Orn_dim_inact + 126 AMP C10H12N5O7P + 160 CMP C9H12N3O8P + degradosome_inact + 175 GMP C10H12N5O8P + 589 H+ + 129 UMP C9H11N2O9P. b2023_mRNA_degr2, no gene assigned.
- Orn_dim + 184 ATP C10H12N5O13P3 + b2024_mRNA_2 + degradosome + 184 H2O + 0.456821 b2024_min_slack + 377.307 b2024_max_slack <-> 184 ADP C10H12N5O10P2 + b2024_mRNA_2_degr + 184 H+ + 184 Phosphate. b2024_mRNA_degr1, no gene assigned.
- b2024_mRNA_2_degr + 736 H2O -> Orn_dim_inact + 157 AMP C10H12N5O7P + 180 CMP C9H12N3O8P + degradosome_inact + 242 GMP C10H12N5O8P + 736 H+ + 158 UMP C9H11N2O9P. b2024_mRNA_degr2, no gene assigned.
- Orn_dim + 189 ATP C10H12N5O13P3 + b2025_mRNA_2 + degradosome + 189 H2O + 0.433921 b2025_min_slack + 377.307 b2025_max_slack <-> 189 ADP C10H12N5O10P2 + b2025_mRNA_2_degr + 189 H+ + 189 Phosphate. b2025_mRNA_degr1, no gene assigned.
- b2025_mRNA_2_degr + 757 H2O -> Orn_dim_inact + 189 AMP C10H12N5O7P + 184 CMP C9H12N3O8P + degradosome_inact + 211 GMP C10H12N5O8P + 757 H+ + 174 UMP C9H11N2O9P. b2025_mRNA_degr2, no gene assigned.
- Orn_dim + 151 ATP C10H12N5O13P3 + b2026_mRNA_2 + degradosome + 151 H2O + 0.550719 b2026_min_slack + 377.307 b2026_max_slack <-> 151 ADP C10H12N5O10P2 + b2026_mRNA_2_degr + 151 H+ + 151 Phosphate. b2026_mRNA_degr1, no gene assigned.
- b2026_mRNA_2_degr + 604 H2O -> Orn_dim_inact + 160 AMP C10H12N5O7P + 168 CMP C9H12N3O8P + degradosome_inact + 165 GMP C10H12N5O8P + 604 H+ + 112 UMP C9H11N2O9P. b2026_mRNA_degr2, no gene assigned.
- Orn_dim + 245 ATP C10H12N5O13P3 + b2027_mRNA_2 + degradosome + 245 H2O + 0.343779 b2027_min_slack + 377.307 b2027_max_slack <-> 245 ADP C10H12N5O10P2 + b2027_mRNA_2_degr + 245 H+ + 245 Phosphate. b2027_mRNA_degr1, no gene assigned.
- b2027_mRNA_2_degr + 980 H2O -> Orn_dim_inact + 286 AMP C10H12N5O7P + ATP C10H12N5O13P3 + 196 CMP C9H12N3O8P + degradosome_inact + 254 GMP C10H12N5O8P + 980 H+ + 244 UMP C9H11N2O9P. b2027_mRNA_degr2, no gene assigned.
- Orn_dim + 291 ATP C10H12N5O13P3 + b2028_mRNA_2 + degradosome + 291 H2O + 0.289033 b2028_min_slack + 377.307 b2028_max_slack <-> 291 ADP C10H12N5O10P2 + b2028_mRNA_2_degr + 291 H+ + 291 Phosphate. b2028_mRNA_degr1, no gene assigned.
- b2028_mRNA_2_degr + 1166 H2O -> Orn_dim_inact + 332 AMP C10H12N5O7P + ATP C10H12N5O13P3 + 259 CMP C9H12N3O8P + degradosome_inact + 252 GMP C10H12N5O8P + 1166 H+ + 323 UMP C9H11N2O9P. b2028_mRNA_degr2, no gene assigned.
- GrpE_dim + b2029_m_DnaKJ_complex + H2O -> DnaJ_dim_inact + Gnd_DnaK_GrpE_complex + ADP C10H12N5O10P2 + H+ + Phosphate. b2029_fold_KJE_2, no gene assigned.
- Gnd_DnaK_GrpE_complex + ATP C10H12N5O13P3 -> DnaK_mono.ATP_inact + Gnd_mono + GrpE_dim_inact. b2029_fold_KJE_3, no gene assigned.
- Orn_dim + 351 ATP C10H12N5O13P3 + b2029_mRNA_2 + degradosome + 351 H2O + 0.239766 b2029_min_slack + 377.307 b2029_max_slack <-> 351 ADP C10H12N5O10P2 + b2029_mRNA_2_degr + 351 H+ + 351 Phosphate. b2029_mRNA_degr1, no gene assigned.
- b2029_mRNA_2_degr + 1406 H2O -> Orn_dim_inact + 352 AMP C10H12N5O7P + ATP C10H12N5O13P3 + 342 CMP C9H12N3O8P + degradosome_inact + 364 GMP C10H12N5O8P + 1406 H+ + 348 UMP C9H11N2O9P. b2029_mRNA_degr2, no gene assigned.
- Orn_dim + 279 ATP C10H12N5O13P3 + b2032_mRNA_2 + degradosome + 279 H2O + 0.30142 b2032_min_slack + 377.307 b2032_max_slack <-> 279 ADP C10H12N5O10P2 + b2032_mRNA_2_degr + 279 H+ + 279 Phosphate. b2032_mRNA_degr1, no gene assigned.
- b2032_mRNA_2_degr + 1118 H2O -> Orn_dim_inact + 385 AMP C10H12N5O7P + ATP C10H12N5O13P3 + 159 CMP C9H12N3O8P + degradosome_inact + 198 GMP C10H12N5O8P + 1118 H+ + 376 UMP C9H11N2O9P. b2032_mRNA_degr2, no gene assigned.
- Orn_dim + 147 ATP C10H12N5O13P3 + b2033_mRNA_2 + degradosome + 147 H2O + 0.570254 b2033_min_slack + 377.307 b2033_max_slack <-> 147 ADP C10H12N5O10P2 + b2033_mRNA_2_degr + 147 H+ + 147 Phosphate. b2033_mRNA_degr1, no gene assigned.
- b2033_mRNA_2_degr + 590 H2O -> Orn_dim_inact + 160 AMP C10H12N5O7P + ATP C10H12N5O13P3 + 102 CMP C9H12N3O8P + degradosome_inact + 138 GMP C10H12N5O8P + 590 H+ + 190 UMP C9H11N2O9P. b2033_mRNA_degr2, no gene assigned.
- Orn_dim + 248 ATP C10H12N5O13P3 + b2034_mRNA_2 + degradosome + 248 H2O + 0.339628 b2034_min_slack + 377.307 b2034_max_slack <-> 248 ADP C10H12N5O10P2 + b2034_mRNA_2_degr + 248 H+ + 248 Phosphate. b2034_mRNA_degr1, no gene assigned.
- b2034_mRNA_2_degr + 992 H2O -> Orn_dim_inact + 315 AMP C10H12N5O7P + ATP C10H12N5O13P3 + 160 CMP C9H12N3O8P + degradosome_inact + 197 GMP C10H12N5O8P + 992 H+ + 320 UMP C9H11N2O9P. b2034_mRNA_degr2, no gene assigned.
- Orn_dim + 291 ATP C10H12N5O13P3 + b2035_mRNA_2 + degradosome + 291 H2O + 0.289033 b2035_min_slack + 377.307 b2035_max_slack <-> 291 ADP C10H12N5O10P2 + b2035_mRNA_2_degr + 291 H+ + 291 Phosphate. b2035_mRNA_degr1, no gene assigned.
- b2035_mRNA_2_degr + 1166 H2O -> Orn_dim_inact + 323 AMP C10H12N5O7P + ATP C10H12N5O13P3 + 173 CMP C9H12N3O8P + degradosome_inact + 204 GMP C10H12N5O8P + 1166 H+ + 466 UMP C9H11N2O9P. b2035_mRNA_degr2, no gene assigned.
- GrpE_dim + b2036_m_DnaKJ_complex + H2O -> DnaJ_dim_inact + Glf_DnaK_GrpE_complex + ADP C10H12N5O10P2 + H+ + Phosphate. b2036_fold_KJE_2, no gene assigned.
- Glf_DnaK_GrpE_complex + ATP C10H12N5O13P3 -> DnaK_mono.ATP_inact + Glf_mono + GrpE_dim_inact. b2036_fold_KJE_3, no gene assigned.
- Orn_dim + 276 ATP C10H12N5O13P3 + b2036_mRNA_2 + degradosome + 276 H2O + 0.305512 b2036_min_slack + 377.307 b2036_max_slack <-> 276 ADP C10H12N5O10P2 + b2036_mRNA_2_degr + 276 H+ + 276 Phosphate. b2036_mRNA_degr1, no gene assigned.
- b2036_mRNA_2_degr + 1103 H2O -> Orn_dim_inact + 382 AMP C10H12N5O7P + ATP C10H12N5O13P3 + 159 CMP C9H12N3O8P + degradosome_inact + 234 GMP C10H12N5O8P + 1103 H+ + 328 UMP C9H11N2O9P. b2036_mRNA_degr2, no gene assigned.
- Orn_dim + 311 ATP C10H12N5O13P3 + b2037_mRNA_2 + degradosome + 311 H2O + 0.270289 b2037_min_slack + 344.21 b2037_max_slack <-> 311 ADP C10H12N5O10P2 + b2037_mRNA_2_degr + 311 H+ + 311 Phosphate. b2037_mRNA_degr1, no gene assigned.
- b2037_mRNA_2_degr + 1243 H2O -> Orn_dim_inact + 354 AMP C10H12N5O7P + 203 CMP C9H12N3O8P + degradosome_inact + 238 GMP C10H12N5O8P + 1243 H+ + 449 UMP C9H11N2O9P. b2037_mRNA_degr2, no gene assigned.
- Orn_dim + 139 ATP C10H12N5O13P3 + b2038_mRNA_2 + degradosome + 139 H2O + 0.603919 b2038_min_slack + 205.202 b2038_max_slack <-> 139 ADP C10H12N5O10P2 + b2038_mRNA_2_degr + 139 H+ + 139 Phosphate. b2038_mRNA_degr1, no gene assigned.
- b2038_mRNA_2_degr + 556 H2O -> Orn_dim_inact + 162 AMP C10H12N5O7P + 96 CMP C9H12N3O8P + degradosome_inact + 120 GMP C10H12N5O8P + 556 H+ + 179 UMP C9H11N2O9P. b2038_mRNA_degr2, no gene assigned.
- Orn_dim + 220 ATP C10H12N5O13P3 + b2039_mRNA_2 + degradosome + 220 H2O + 0.382322 b2039_min_slack + 191.963 b2039_max_slack <-> 220 ADP C10H12N5O10P2 + b2039_mRNA_2_degr + 220 H+ + 220 Phosphate. b2039_mRNA_degr1, no gene assigned.
- b2039_mRNA_2_degr + 881 H2O -> Orn_dim_inact + 246 AMP C10H12N5O7P + 155 CMP C9H12N3O8P + degradosome_inact + 222 GMP C10H12N5O8P + 881 H+ + 259 UMP C9H11N2O9P. b2039_mRNA_degr2, no gene assigned.
- Orn_dim + 224 ATP C10H12N5O13P3 + b2040_mRNA_2 + degradosome + 224 H2O + 0.374684 b2040_min_slack + 185.344 b2040_max_slack <-> 224 ADP C10H12N5O10P2 + b2040_mRNA_2_degr + 224 H+ + 224 Phosphate. b2040_mRNA_degr1, no gene assigned.
- b2040_mRNA_2_degr + 898 H2O -> Orn_dim_inact + 254 AMP C10H12N5O7P + 202 CMP C9H12N3O8P + degradosome_inact + 217 GMP C10H12N5O8P + 898 H+ + 226 UMP C9H11N2O9P. b2040_mRNA_degr2, no gene assigned.
- Orn_dim + 271 ATP C10H12N5O13P3 + b2041_mRNA_2 + degradosome + 271 H2O + 0.310571 b2041_min_slack + 324.352 b2041_max_slack <-> 271 ADP C10H12N5O10P2 + b2041_mRNA_2_degr + 271 H+ + 271 Phosphate. b2041_mRNA_degr1, no gene assigned.
- b2041_mRNA_2_degr + 1085 H2O -> Orn_dim_inact + 305 AMP C10H12N5O7P + 214 CMP C9H12N3O8P + degradosome_inact + 259 GMP C10H12N5O8P + GTP C10H12N5O14P3 + 1085 H+ + 307 UMP C9H11N2O9P. b2041_mRNA_degr2, no gene assigned.
- Orn_dim + 348 ATP C10H12N5O13P3 + b2043_mRNA_2 + degradosome + 348 H2O + 0.241827 b2043_min_slack + 1059.11 b2043_max_slack <-> 348 ADP C10H12N5O10P2 + b2043_mRNA_2_degr + 348 H+ + 348 Phosphate. b2043_mRNA_degr1, no gene assigned.
- b2043_mRNA_2_degr + 1394 H2O -> Orn_dim_inact + 393 AMP C10H12N5O7P + 324 CMP C9H12N3O8P + degradosome_inact + 333 GMP C10H12N5O8P + 1394 H+ + 345 UMP C9H11N2O9P. b2043_mRNA_degr2, no gene assigned.
- Orn_dim + 304 ATP C10H12N5O13P3 + b2044_mRNA_2 + degradosome + 304 H2O + 0.276261 b2044_min_slack + 522.935 b2044_max_slack <-> 304 ADP C10H12N5O10P2 + b2044_mRNA_2_degr + 304 H+ + 304 Phosphate. b2044_mRNA_degr1, no gene assigned.
- b2044_mRNA_2_degr + 1216 H2O -> Orn_dim_inact + 289 AMP C10H12N5O7P + 326 CMP C9H12N3O8P + degradosome_inact + 343 GMP C10H12N5O8P + 1216 H+ + 259 UMP C9H11N2O9P. b2044_mRNA_degr2, no gene assigned.
- Orn_dim + 320 ATP C10H12N5O13P3 + b2045_mRNA_2 + degradosome + 320 H2O + 0.263331 b2045_min_slack + 377.307 b2045_max_slack <-> 320 ADP C10H12N5O10P2 + b2045_mRNA_2_degr + 320 H+ + 320 Phosphate. b2045_mRNA_degr1, no gene assigned.
- b2045_mRNA_2_degr + 1280 H2O -> Orn_dim_inact + 297 AMP C10H12N5O7P + ATP C10H12N5O13P3 + 357 CMP C9H12N3O8P + degradosome_inact + 339 GMP C10H12N5O8P + 1280 H+ + 287 UMP C9H11N2O9P. b2045_mRNA_degr2, no gene assigned.
- Orn_dim + 369 ATP C10H12N5O13P3 + b2046_mRNA_2 + degradosome + 369 H2O + 0.228102 b2046_min_slack + 509.696 b2046_max_slack <-> 369 ADP C10H12N5O10P2 + b2046_mRNA_2_degr + 369 H+ + 369 Phosphate. b2046_mRNA_degr1, no gene assigned.
- b2046_mRNA_2_degr + 1478 H2O -> Orn_dim_inact + 289 AMP C10H12N5O7P + 357 CMP C9H12N3O8P + degradosome_inact + 443 GMP C10H12N5O8P + 1478 H+ + 390 UMP C9H11N2O9P. b2046_mRNA_degr2, no gene assigned.
- Orn_dim + 348 ATP C10H12N5O13P3 + b2047_mRNA_2 + degradosome + 348 H2O + 0.241827 b2047_min_slack + 873.764 b2047_max_slack <-> 348 ADP C10H12N5O10P2 + b2047_mRNA_2_degr + 348 H+ + 348 Phosphate. b2047_mRNA_degr1, no gene assigned.
- b2047_mRNA_2_degr + 1394 H2O -> Orn_dim_inact + 312 AMP C10H12N5O7P + 349 CMP C9H12N3O8P + degradosome_inact + 413 GMP C10H12N5O8P + 1394 H+ + 321 UMP C9H11N2O9P. b2047_mRNA_degr2, no gene assigned.
- Orn_dim + 342 ATP C10H12N5O13P3 + b2048_mRNA_2 + degradosome + 342 H2O + 0.246057 b2048_min_slack + 377.307 b2048_max_slack <-> 342 ADP C10H12N5O10P2 + b2048_mRNA_2_degr + 342 H+ + 342 Phosphate. b2048_mRNA_degr1, no gene assigned.
- b2048_mRNA_2_degr + 1370 H2O -> Orn_dim_inact + 326 AMP C10H12N5O7P + 367 CMP C9H12N3O8P + degradosome_inact + 388 GMP C10H12N5O8P + 1370 H+ + 290 UMP C9H11N2O9P. b2048_mRNA_degr2, no gene assigned.
- Orn_dim + 359 ATP C10H12N5O13P3 + b2049_mRNA_2 + degradosome + 359 H2O + 0.234764 b2049_min_slack + 675.181 b2049_max_slack <-> 359 ADP C10H12N5O10P2 + b2049_mRNA_2_degr + 359 H+ + 359 Phosphate. b2049_mRNA_degr1, no gene assigned.
- b2049_mRNA_2_degr + 1436 H2O -> Orn_dim_inact + 329 AMP C10H12N5O7P + 353 CMP C9H12N3O8P + degradosome_inact + 440 GMP C10H12N5O8P + 1436 H+ + 315 UMP C9H11N2O9P. b2049_mRNA_degr2, no gene assigned.
- Orn_dim + 305 ATP C10H12N5O13P3 + b2050_mRNA_2 + degradosome + 305 H2O + 0.275584 b2050_min_slack + 370.688 b2050_max_slack <-> 305 ADP C10H12N5O10P2 + b2050_mRNA_2_degr + 305 H+ + 305 Phosphate. b2050_mRNA_degr1, no gene assigned.
- b2050_mRNA_2_degr + 1219 H2O -> Orn_dim_inact + 282 AMP C10H12N5O7P + 312 CMP C9H12N3O8P + degradosome_inact + 367 GMP C10H12N5O8P + 1219 H+ + 259 UMP C9H11N2O9P. b2050_mRNA_degr2, no gene assigned.
- Orn_dim + 120 ATP C10H12N5O13P3 + b2051_mRNA_2 + degradosome + 120 H2O + 0.701852 b2051_min_slack + 377.307 b2051_max_slack <-> 120 ADP C10H12N5O10P2 + b2051_mRNA_2_degr + 120 H+ + 120 Phosphate. b2051_mRNA_degr1, no gene assigned.
- b2051_mRNA_2_degr + 479 H2O -> Orn_dim_inact + 99 AMP C10H12N5O7P + 121 CMP C9H12N3O8P + degradosome_inact + 141 GMP C10H12N5O8P + 479 H+ + 119 UMP C9H11N2O9P. b2051_mRNA_degr2, no gene assigned.
- Orn_dim + 241 ATP C10H12N5O13P3 + b2052_mRNA_2 + degradosome + 241 H2O + 0.349111 b2052_min_slack + 880.383 b2052_max_slack <-> 241 ADP C10H12N5O10P2 + b2052_mRNA_2_degr + 241 H+ + 241 Phosphate. b2052_mRNA_degr1, no gene assigned.
- b2052_mRNA_2_degr + 965 H2O -> Orn_dim_inact + 225 AMP C10H12N5O7P + 264 CMP C9H12N3O8P + degradosome_inact + 281 GMP C10H12N5O8P + 965 H+ + 196 UMP C9H11N2O9P. b2052_mRNA_degr2, no gene assigned.
- Orn_dim + 280 ATP C10H12N5O13P3 + b2053_mRNA_2 + degradosome + 280 H2O + 0.300615 b2053_min_slack + 377.307 b2053_max_slack <-> 280 ADP C10H12N5O10P2 + b2053_mRNA_2_degr + 280 H+ + 280 Phosphate. b2053_mRNA_degr1, no gene assigned.
- b2053_mRNA_2_degr + 1121 H2O -> Orn_dim_inact + 268 AMP C10H12N5O7P + 310 CMP C9H12N3O8P + degradosome_inact + 305 GMP C10H12N5O8P + 1121 H+ + 239 UMP C9H11N2O9P. b2053_mRNA_degr2, no gene assigned.
- Orn_dim + 137 ATP C10H12N5O13P3 + b2054_mRNA_2 + degradosome + 137 H2O + 0.613801 b2054_min_slack + 489.837 b2054_max_slack <-> 137 ADP C10H12N5O10P2 + b2054_mRNA_2_degr + 137 H+ + 137 Phosphate. b2054_mRNA_degr1, no gene assigned.
- b2054_mRNA_2_degr + 548 H2O -> Orn_dim_inact + 144 AMP C10H12N5O7P + 119 CMP C9H12N3O8P + degradosome_inact + 144 GMP C10H12N5O8P + 548 H+ + 142 UMP C9H11N2O9P. b2054_mRNA_degr2, no gene assigned.
- Orn_dim + 186 ATP C10H12N5O13P3 + b2055_mRNA_2 + degradosome + 186 H2O + 0.451324 b2055_min_slack + 549.412 b2055_max_slack <-> 186 ADP C10H12N5O10P2 + b2055_mRNA_2_degr + 186 H+ + 186 Phosphate. b2055_mRNA_degr1, no gene assigned.